AGORA2 Escherichia coli KTE156: Sphingolipid metabolism
Organism: Escherichia coli KTE156
10 reactions and 8 genes.

reaction | equation | compartment | EC | gene rule | PMID
AGAGGCERH: N-Acetyl-D-galactosaminyl-(N-acetylneuraminyl)-D-galactosyl-D-glucosylceramide Hydrolase | N-Acetyl-D-galactosaminyl-1,4-beta-N-acetylneuraminyl-2,3-alpha-D- galactosyl-1,4-beta-D-glucosylceramide + H2O <-> N-acetylneuraminate + GA2 | cytosol | - | WP_032150460.1 | -
DGALGCH: (N-Acetylneuraminyl)-D-galactosyl-D-glucosylceramide hydrolase | beta-D-Galactosyl-1,4-beta-D-glucosylceramide + N-acetylneuraminate <-> alpha-N-acetylneuraminosyl-(2->3)-beta-D-galactosyl-(1->4)-beta-D-glucosylceramide(1-) + H2O | cytosol | - | WP_032150460.1 | -
BGBGCGH: beta-D-Galactosyl-1,4-beta-D-glucosylceramide galactohydrolase | beta-D-Galactosyl-1,4-beta-D-glucosylceramide + H2O <-> D-Galactose + D-glucosyl-N-acylsphingosine | cytosol | - | WP_001572605.1 or A31A_RS17665 or A31A_RS21335 | -
BGSLGCGH: beta-D-Galactosyl-1,4-beta-D-glucosylceramide galactohydrolase | beta-D-Galactosyl-1,4-beta-D-glucosylceramide + H2O <-> beta D-Galactose + D-glucosyl-N-acylsphingosine | cytosol | - | WP_001572605.1 or A31A_RS17665 or A31A_RS21335 | -
NEU21: Sialidase, Cytosol (Neu2) | N-acetylneuraminosyl-D-galactosyl-N-acetyl-D-galactosaminyl-(N-acetylneuraminosyl)-D-galactosyl-D-glucosylceramide dianion + H2O -> N-acetylneuraminate + ganglioside GM1 | cytosol | - | WP_032150460.1 | -
SERPT: Serine C-Palmitoyltransferase | H+ + Palmitoyl-CoA (n-C16:0CoA) + L-serine -> (2S)-1-hydroxy-3-oxooctadecan-2-aminium + CO2 + CoA | cytosol | 2.3.1.50 | WP_000184811.1 | -
r0788: S-Adenosyl-L-Methionine:Methylethanolamine Phosphate N-Methyltransferase | N-methylethanolaminium phosphate(1-) + S-Adenosyl-L-methionine <-> Phosphodimethylethanolamine + S-Adenosyl-L-homocysteine + 2 H+ | cytosol | 2.1.1.103 | WP_000138993.1 | -
r0789: S-Adenosyl-L-Methionine:Phosphodimethylethanolamine N-Methyltransferase | Phosphodimethylethanolamine + S-Adenosyl-L-methionine <-> S-Adenosyl-L-homocysteine + choline phosphate(1-) | cytosol | 2.1.1.103 | WP_000138993.1 | -
HMR_0795: Sphingomyelin Phosphodiesterase | H2O + sphingomyelin betaine -> choline phosphate(1-) + N-acylsphingosine + H+ | cytosol | 3.1.4.12 | A31A_RS20020 | -
SMS: Sphingomyelin Synthase (Homo Sapiens) | N-acylsphingosine + Phosphatidylcholine -> diglyceride + sphingomyelin betaine | cytosol | - | WP_000461657.1 | -